One subsystem of 871571.3 (emmamglass/ProbioticsAndWomensHealth), a genome-scale metabolic model of Mobiluncus mulieris ATCC 35239: 16 reactions and 22 genes.
The model file names no subsystems; reactions are grouped by the subsystem or pathway that their identifiers have in BiGG, VMH, KEGG or MetaCyc, so a group may be only a fragment of its pathway.
The model names genes by KEGG entries, such as hgn:E6W36_08880. These are probably homologs, not this organism's own genes.

1. 2-Oxosuccinamate amidohydrolase, EC 3.5.1.-, 3.5.1.3
   2-Oxosuccinamate + H2O ⇌ Oxaloacetate + NH3  (cytosol)
   Genes: hgn:E6W36_08880

2. 2-oxoglutarate-glutamate aminotransferase, EC 2.6.1.1
   2-Oxoglutarate + L-Aspartate ⇌ L-Glutamate + Oxaloacetate  (cytosol)
   Genes: mcu:HMPREF0573_11145

3. Glutamate-Ammonia Ligase, EC 6.3.1.2
   ATP + NH3 + L-Glutamate → ADP + Phosphate + L-Glutamine + H+  (cytosol)
   Genes: mcu:HMPREF0573_11635 or mcu:HMPREF0573_11589

4. GLUN, EC 3.5.1.2, 3.5.1.38, 6.3.5.4
   H2O + L-Glutamine → NH3 + L-Glutamate  (cytosol)
   Genes: avc:NCTC10951_00753 or haxi:HAALTHF_04080n or sha:SH0383 or gez:FE251_07180

5. L-Glutamate:NAD+ oxidoreductase (deaminating), EC 1.4.1.2, 1.4.1.3, 1.4.1.4
   H2O + NAD + L-Glutamate ⇌ NADH + NH3 + 2-Oxoglutarate + H+  (cytosol)
   Genes: aeb:C6I20_02420 or tbw:NCTC13354_00680

6. 2-Oxoglutaramate amidohydrolase, EC 3.5.1.-, 3.5.1.111, 3.5.1.3
   2-Oxoglutaramate + H2O ⇌ NH3 + 2-Oxoglutarate  (cytosol)
   Genes: hgn:E6W36_08880

7. Glutamate Dehydrogenase 2, EC 1.4.1.3, 1.4.1.4
   H2O + NADP + L-Glutamate ⇌ NADPH + NH3 + 2-Oxoglutarate + H+  (cytosol)
   Genes: aeb:C6I20_02420 or tbw:NCTC13354_00680 or fpe:Ferpe_2010 or mcu:HMPREF0573_10901

8. GOGAT, EC 1.4.1.13
   NADP + 2 L-Glutamate ⇌ NADPH + 2-Oxoglutarate + L-Glutamine + H+  (cytosol)
   Genes: fpe:Ferpe_2010

9. ALT, EC 2.6.1.2
   2-Oxoglutarate + L-Alanine ⇌ Pyruvate + L-Glutamate  (cytosol)
   Genes: bsca:BBSC_1058

10. L-Alanine:NAD+ oxidoreductase (deaminating), EC 1.4.1.1
   H2O + NAD + L-Alanine ⇌ NADH + NH3 + Pyruvate + H+  (cytosol)
   Genes: avc:NCTC10951_01568

11. Glucosamine--Fructose-6-Phosphate Aminotransferase (Isomerizing), EC 2.6.1.16
   L-Glutamine + D-fructose-6-phosphate ⇌ L-Glutamate + D-Glucosamine phosphate  (cytosol)
   Genes: actn:L083_4540 or mcu:HMPREF0573_10293

12. Succinate-Semialdehyde Dehydrogenase (Nad(P)+), EC 1.2.1.16, 1.2.1.79
   H2O + NADP + 4-Oxobutanoate ⇌ NADPH + Succinate + 2 H+  (cytosol)
   Genes: mcu:HMPREF0573_10016 or mcu:HMPREF0573_10355 or mcu:HMPREF0573_10354

13. Succinate-semialdehyde dehydrogenase, EC 1.2.1.16, 1.2.1.24
   H2O + NAD + 4-Oxobutanoate ⇌ NADH + Succinate + 2 H+  (cytosol)
   Genes: mcu:HMPREF0573_10016 or mcu:HMPREF0573_10355 or mcu:HMPREF0573_10354

14. Aspartate Racemase, EC 5.1.1.13
   L-Aspartate ⇌ D-Aspartate  (cytosol)
   Genes: air:NCTC12972_00749

15. ARGSS, EC 6.3.4.5
   ATP + L-Aspartate + Citrulline → PPi + AMP + 2 H+ + L-Argininosuccinate  (cytosol)
   Genes: mcu:HMPREF0573_10022

16. 2-(Nomega-L-arginino)succinate arginine-lyase (fumarate-forming), EC 4.3.2.1
   L-Argininosuccinate ⇌ L-Arginine + Fumarate  (cytosol)
   Genes: mcu:HMPREF0573_10021

Subsystem: Alanine, aspartate and glutamate metabolism